Flagellar assembly - Brucella abortus bv. 1 9-941
KEGG pathway bmb02040
Organism: Brucella abortus bv. 1 9-941 (Prokaryotes > Bacteria > Alphaproteobacteria > Brucella)
The steps and any description are KEGG's general ones. This genome's genes are matched to them by orthology.
Class: Cellular Processes > Cell motility

Genes:
- fliE (BruAb2_0149): FliE, flagellar hook-basal body complex protein [K02408]
- fliF (BruAb2_1083): FliF, flagellar M-ring protein [K02409]
- fliI (BruAb2_0127): flagellum-specific ATP synthase FliI [K02412; EC 7.4.2.8]
- BruAb2_0155: hypothetical FliL, flagellar protein [K02415]
- BruAb2_0121: flagellar motor switch protein FliN, hypothetical [K02417]
- fliP (BruAb2_0156): FliP, flagellar biosynthetic protein [K02419]
- fliQ (BruAb2_1070): FliQ, flagellar biosynthesis protein [K02420]
- BruAb2_1068: hypothetical FliR, flagellar biosynthesis protein [K02421]
- flhB (BruAb2_0119): flagellar biosynthetic protein FlhB [K02401]
- BruAb2_0151: FlgA, flagellar basal-body P-ring formation protein [K02386]
- flgB (BruAb2_0147): FlgB, flagellar basal-body rod protein [K02387]
- flgC (BruAb2_0148): FlgC, flagellar basal-body rod rotein FlgC [K02388]
- BruAb2_1071: hypothetical FlgD basal-body rod modification protein [K02389]
- flgE (BruAb2_1076): FlgE, flagellar hook protein [K02390]
- flgF (BruAb2_0126): FlgF, flagellar basal-body rod protein FlgF [K02391]
- flgG (BruAb2_0150): flagellar basal-body rod protein FlgG [K02392]
- flgH (BruAb2_0154): FlgH, flagellar L-ring protein [K02393]
- BruAb2_1066: conserved hypothetical protein [K02395]
- BruAb2_1075: hypothetical FlgK, flagellar hook-associated protein FlgK [K02396]
- BruAb2_1074: hypothetical flagellar hook-associated protein FlgL [K02397]
- BruAb2_1084: flagellin family protein [K02406]
- motA (BruAb2_0124): chemotaxis motA protein [K02556]
- motB (BruAb2_1081): MotB, chemotaxis protein [K02557]
- BruAb2_1080: hypothetical MotC chemotaxis protein [K10564]
- BruAb2_1079: MotD-related protein [K10565]
- fliY (BruAb2_0547): FliY, amino acid ABC transporter, periplasmic amino acid-binding protein [K02424]
- rpoD (BruAb1_1474): RpoD, RNA polymerase sigma-70 factor [K03086]
- rpoN (BruAb1_0154): RpoN, RNA polymerase sigma-54 factor [K03092]
